Folate biosynthesis in an organism or community that the file does not name
Subsystem of HOT1A3_ProkkaAnnotation_gapfill_model_SEED_model (wosnat/HOT1A3-model), a genome-scale metabolic model of an organism or community that the file does not name. It holds 14 reactions and 14 genes.
The model file names no subsystems; reactions are grouped by the subsystem or pathway that their identifiers have in BiGG, VMH, KEGG or MetaCyc, so a group may be only a fragment of its pathway.

reaction | equation | compartment | EC | gene rule | PMID
chorismate:L-glutamine aminotransferase | L-Glutamine + Chorismate ⇌ L-Glutamate + ADC | cytosol_0 | 2.6.1.85 | ACZ81_RS10125 or ACZ81_RS01915 | -
7,8-dihydropteroate:L-glutamate ligase (ADP-forming) | ATP + L-Glutamate + Dihydropteroate → ADP + Phosphate + H+ + Dihydrofolate | cytosol_0 | 6.3.2.12, 6.3.2.17 | ACZ81_RS12280 | -
4-amino-4-deoxychorismate pyruvate-lyase | ADC → Pyruvate + H+ + ABEE | cytosol_0 | 4.1.3.38 | ACZ81_RS08580 | -
2 amino 4 hydroxy 6 hydroxymethyl 7 8 dihydropteridine diphosphate 4 aminobenzoate 2 amino 4 hydroxydihydropteridine 6 methenyltransferase | ABEE + 2-Amino-4-hydroxy-6-hydroxymethyl-7-8-dihydropteridinediphosphate → PPi + H+ + Dihydropteroate | cytosol_0 | 2.5.1.15 | ACZ81_RS09385 | -
2 amino 4 hydroxy 6 hydroxymethyl 7 8 dihydropteridine 4 aminobenzoate 2 amino 4 hydroxydihydropteridine 6 methenyltransferase | ABEE + 6-hydroxymethyl dihydropterin ⇌ H2O + Dihydropteroate | cytosol_0 | 2.5.1.15 | ACZ81_RS09385 | -
GTP 8 9 hydrolase | H2O + GTP → Formamidopyrimidine nucleoside triphosphate | cytosol_0 | 3.5.4.16 | ACZ81_RS18145 or ACZ81_RS18665 | -
formamidopyrimidine nucleoside triphosphate amidohydrolase | H2O + Formamidopyrimidine nucleoside triphosphate ⇌ Formate + H+ + 2,5-Diaminopyrimidine nucleoside triphosphate | cytosol_0 | 3.5.4.16 | ACZ81_RS18665 or ACZ81_RS18145 | -
2 5 Diaminopyrimidine nucleoside triphosphate mutase | 2,5-Diaminopyrimidine nucleoside triphosphate ⇌ 2,5-Diamino-6-(5'-triphosphoryl-3',4'-trihydroxy-2'-oxopentyl)- amino-4-oxopyrimidine | cytosol_0 | 3.5.4.16 | ACZ81_RS18665 or ACZ81_RS18145 | -
2 Amino 4 hydroxy 6 erythro 1 2 3 trihydroxypropyl dihydropteridine triphosphate hydrolase | 2,5-Diamino-6-(5'-triphosphoryl-3',4'-trihydroxy-2'-oxopentyl)- amino-4-oxopyrimidine → H2O + 7,8-Dihydroneopterin 3'-triphosphate | cytosol_0 | 3.5.4.16 | ACZ81_RS18665 or ACZ81_RS18145 | -
Dihydroneopterin triphosphate pyrophosphatase | H2O + 7,8-Dihydroneopterin 3'-triphosphate → PPi + 2 H+ + Dihydroneopterin phosphate | cytosol_0 | 3.6.1.-, 3.6.1.67 | ACZ81_RS06390 | -
2 Amino 4 hydroxy 6 erythro 1 2 3 trihydroxypropyl dihydropteridine triphosphate phosphohydrolase alkaline optimum | 3 H2O + 7,8-Dihydroneopterin 3'-triphosphate → 3 Phosphate + 3 H+ + Dihydroneopterin | cytosol_0 | 3.1.3.1 | ACZ81_RS17380 or ACZ81_RS13675 | -
2 amino 4 hydroxy 6 D erythro 1 2 3 trihydroxypropyl 7 8 dihydropteridine glycolaldehyde lyase | Dihydroneopterin ⇌ Glycolaldehyde + 6-hydroxymethyl dihydropterin | cytosol_0 | 4.1.2.25 | ACZ81_RS03295 | -
ATP 2 amino 4 hydroxy 6 hydroxymethyl 7 8 dihydropteridine 6 pyrophosphotransferase | ATP + 6-hydroxymethyl dihydropterin → AMP + H+ + 2-Amino-4-hydroxy-6-hydroxymethyl-7-8-dihydropteridinediphosphate | cytosol_0 | 2.7.6.3 | ACZ81_RS17820 or ACZ81_RS03300 | -
7 aminomethyl 7 carbaguanine NADP plus oxidoreductase | 2 NADP + Base Q ⇌ 2 NADPH + 3 H+ + 7-Cyano-7-deazaguanine | cytosol_0 | 1.7.1.13 | ACZ81_RS04765 | -